Sulfur relay system - Devosia sp. MC521
KEGG pathway devo04122
Organism: Devosia sp. MC521 (Prokaryotes > Bacteria > Alphaproteobacteria > Devosia)
Genes are placed on KEGG's reference pathway by orthology. The organism may not use every step.
Class: Genetic Information Processing > Folding, sorting and degradation

Interactions and regulation (reference wiring, genes placed by orthology):
* H4N61_07045 [iscS] activates sseA/H4N61_11630 [TST].
* H4N61_07045 [iscS] activates H4N61_06925 [tusA].
* H4N61_12795 [moaD] activates H4N61_12800 [MOCS2B].

Genes:
* H4N61_07045: aminotransferase class V-fold PLP-dependent enzyme [K04487; EC 2.8.1.7]
* H4N61_11630: sulfurtransferase [K01011; EC 2.8.1.1, 2.8.1.2]
* sseA (H4N61_13250): 3-mercaptopyruvate sulfurtransferase [K01011; EC 2.8.1.1, 2.8.1.2]
* H4N61_06925: sulfurtransferase TusA family protein [K04085; EC 2.8.1.-]
* mnmA (H4N61_14475): tRNA 2-thiouridine(34) synthase MnmA [K00566; EC 2.8.1.13]
* H4N61_12800: molybdenum cofactor biosynthesis protein MoaE [K03635; EC 2.8.1.12]
* moaA (H4N61_04065): GTP 3',8-cyclase MoaA [K03639; EC 4.1.99.22]
* H4N61_12795: MoaD/ThiS family protein [K03636]
* moaC (H4N61_07890): cyclic pyranopterin monophosphate synthase MoaC [K03637; EC 4.6.1.17]
* moaB (H4N61_02520): molybdenum cofactor biosynthesis protein B [K03638; EC 2.7.7.75]
